GCA_001729785.1 (dienerlab/2026_strain_course): benzoyl-CoA degradation I (aerobic)
Organism: an organism or community that the file does not name
42 reactions and 9 genes.

reaction | equation | compartment | EC | gene rule | PMID
Succinyl-CoA:acetyl-CoA C-acyltransferase | CoA + 3-Oxoadipyl-CoA => Acetyl-CoA + Succinyl-CoA | cytosol | 2.3.1.16, 2.3.1.9 | CP017183_1_2038 or CP017183_1_3019 or CP017183_1_3497 or CP017183_1_4116 | -
(S)-3-Hydroxybutanoyl-CoA:NAD+ oxidoreductase | NAD + (S)-3-Hydroxybutyryl-CoA <=> H+ + NADH + Acetoacetyl-CoA | cytosol | 1.1.1.35 | CP017183_1_2036 or CP017183_1_3018 or CP017183_1_4115 | -
3-Hydroxypropionyl-CoA hydro-lyase | 3-Hydroxypropanoyl-CoA <=> H2O + Acrylyl-CoA | cytosol | 4.2.1.17 | CP017183_1_2034 or CP017183_1_2035 or CP017183_1_3018 or CP017183_1_4115 | -
3-Hydroxyisopentyl-CoA hydro-lyase | 3-Hydroxyisovaleryl-CoA <=> H2O + H+ + Dimethylacryloyl-CoA | cytosol | 4.2.1.17 | CP017183_1_2034 or CP017183_1_2035 or CP017183_1_3018 or CP017183_1_4115 | -
(S)-3-Hydroxydodecanoyl-CoA hydro-lyase | (S)-3-Hydroxydodecanoyl-CoA <=> H2O + (2E)-Dodecenoyl-CoA | cytosol | 4.2.1.17 | CP017183_1_2034 or CP017183_1_2035 or CP017183_1_3018 or CP017183_1_4115 | -
(2S,3S)-3-Hydroxy-2-methylbutanoyl-CoA hydro-liase | 2-methyl-3-hydroxy-butyryl-CoA <=> H2O + Tiglyl-CoA | cytosol | 4.2.1.17 | CP017183_1_2034 or CP017183_1_2035 or CP017183_1_3018 or CP017183_1_4115 | -
Enoyl-CoA-hydratase-1 | H2O + H+ + Tiglyl-CoA <=> 3-Hydroxy-2-methyl-butyryl-CoA | cytosol | 4.2.1.17 | CP017183_1_2034 or CP017183_1_2035 or CP017183_1_3018 or CP017183_1_4115 | -
(S)-3-Hydroxyisobutyryl-CoA hydro-lyase | H2O + Methacrylyl-CoA <=> (S)-3-Hydroxyisobutyryl-CoA | cytosol | 4.2.1.17 | CP017183_1_2034 or CP017183_1_2035 or CP017183_1_3018 or CP017183_1_4115 | -
(S)-3-Hydroxyhexadecanoyl-CoA:NAD+ oxidoreductase | NAD + (S)-3-Hydroxyhexadecanoyl-CoA <=> H+ + NADH + 3-Oxopalmitoyl-CoA | cytosol | 1.1.1.35 | CP017183_1_2036 or CP017183_1_3018 or CP017183_1_4115 | -
(S)-3-Hydroxyhexadecanoyl-CoA hydro-lyase | (S)-3-Hydroxyhexadecanoyl-CoA <=> H2O + (2E)-Hexadecenoyl-CoA | cytosol | 4.2.1.17 | CP017183_1_2034 or CP017183_1_2035 or CP017183_1_3018 or CP017183_1_4115 | -
(S)-3-Hydroxydodecanoyl-CoA:NAD+ oxidoreductase | NAD + (S)-3-Hydroxydodecanoyl-CoA <=> H+ + NADH + 3-Oxododecanoyl-CoA | cytosol | 1.1.1.35 | CP017183_1_2036 or CP017183_1_3018 or CP017183_1_4115 | -
(S)-Hydroxydecanoyl-CoA:NAD+ oxidoreductase | NAD + (S)-Hydroxydecanoyl-CoA <=> H+ + NADH + 3-Oxodecanoyl-CoA | cytosol | 1.1.1.35 | CP017183_1_2036 or CP017183_1_3018 or CP017183_1_4115 | -
(S)-Hydroxydecanoyl-CoA hydro-lyase | (S)-Hydroxydecanoyl-CoA <=> H2O + (2E)-Decenoyl-CoA | cytosol | 4.2.1.17 | CP017183_1_2034 or CP017183_1_2035 or CP017183_1_3018 or CP017183_1_4115 | -
(S)-Hydroxyoctanoyl-CoA:NAD+ oxidoreductase | NAD + (S)-Hydroxyoctanoyl-CoA <=> H+ + NADH + 3-Oxooctanoyl-CoA | cytosol | 1.1.1.35 | CP017183_1_2036 or CP017183_1_3018 or CP017183_1_4115 | -
(S)-Hydroxyoctanoyl-CoA hydro-lyase | (S)-Hydroxyoctanoyl-CoA <=> H2O + (2E)-Octenoyl-CoA | cytosol | 4.2.1.17 | CP017183_1_2034 or CP017183_1_2035 or CP017183_1_3018 or CP017183_1_4115 | -
(S)-Hydroxyhexanoyl-CoA:NAD+ oxidoreductase | NAD + (S)-Hydroxyhexanoyl-CoA <=> H+ + NADH + 3-Oxohexanoyl-CoA | cytosol | 1.1.1.35 | CP017183_1_2036 or CP017183_1_3018 or CP017183_1_4115 | -
(S)-Hydroxyhexanoyl-CoA hydro-lyase | (S)-Hydroxyhexanoyl-CoA <=> H2O + (2E)-Hexenoyl-CoA | cytosol | 4.2.1.17 | CP017183_1_2034 or CP017183_1_2035 or CP017183_1_3018 or CP017183_1_4115 | -
3alpha,7alpha,24-trihydroxy-5beta-cholestanoyl-CoA:NAD+ oxidoreductase | NAD + 3alpha,7alpha,24-Trihydroxy-5beta-cholestanoyl-CoA <=> H+ + NADH + 3alpha,7alpha-Dihydroxy-5beta-24-oxocholestanoyl-CoA | cytosol | 1.1.1.35 | CP017183_1_2036 or CP017183_1_3018 or CP017183_1_4115 | -
3alpha,7alpha,12alpha,24-tetrahydroxy-5beta-cholestanoyl-CoA:NAD+ oxidoreductase | NAD + 3alpha,7alpha,12alpha,24-Tetrahydroxy-5beta-cholestanoyl-CoA <=> H+ + NADH + 3alpha,7alpha,12alpha-Trihydroxy-5beta-24-oxocholestanoyl-CoA | cytosol | 1.1.1.35 | CP017183_1_2036 or CP017183_1_3018 or CP017183_1_4115 | -
3alpha,7alpha,12alpha,24-tetrahydroxy-5beta-cholestanoyl-CoA:NAD+ oxidoreductase | NAD + (24R,25R)-3alpha,7alpha,12alpha,24-Tetrahydroxy-5beta-cholestan-26- oyl-CoA <=> H+ + NADH + 3alpha,7alpha,12alpha-Trihydroxy-5beta-24-oxocholestanoyl-CoA | cytosol | 1.1.1.35 | CP017183_1_2036 or CP017183_1_3018 or CP017183_1_4115 | -
(3S)-3-Hydroxyacyl-CoA:NAD+ oxidoreductase | NAD + (Hydroxymethylphenyl)succinyl-CoA <=> H+ + NADH + Benzoylsuccinyl-CoA | cytosol | 1.1.1.35 | CP017183_1_2036 or CP017183_1_3018 or CP017183_1_4115 | -
cis-2-Methyl-5-isopropylhexa-2,5-dienoyl-CoA hydro-lyase | H2O + cis-2-Methyl-5-isopropylhexa-2,5-dienoyl-CoA <=> 3-Hydroxy-2,6-dimethyl-5-methylene-heptanoyl-CoA | cytosol | 4.2.1.17 | CP017183_1_2034 or CP017183_1_2035 or CP017183_1_3018 or CP017183_1_4115 | -
trans-2-Methyl-5-isopropylhexa-2,5-dienoyl-CoA hydro-lyase | H2O + trans-2-Methyl-5-isopropylhexa-2,5-dienoyl-CoA <=> 3-Hydroxy-2,6-dimethyl-5-methylene-heptanoyl-CoA | cytosol | 4.2.1.17 | CP017183_1_2034 or CP017183_1_2035 or CP017183_1_3018 or CP017183_1_4115 | -
(S)-3-hydroxyacyl-CoA:NAD+ oxidoreductase | H+ + NADH + 3-Oxoadipyl-CoA => NAD + (3S)-3-Hydroxyadipyl-CoA | cytosol | 1.1.1.35 | CP017183_1_2036 or CP017183_1_3018 or CP017183_1_4115 | -
(3S)-3-hydroxyacyl-CoA hydro-lyase | H2O + 5-Carboxy-2-pentenoyl-CoA <=> H+ + (3S)-3-Hydroxyadipyl-CoA | cytosol | 4.2.1.17 | CP017183_1_2034 or CP017183_1_2035 or CP017183_1_3018 or CP017183_1_4115 | -
(3S)-3-Hydroxyacyl-CoA:NAD+ oxidoreductase | NAD + (S)-3-Hydroxyacyl-CoA <=> H+ + NADH + 3-Oxoacyl-CoA | cytosol | 1.1.1.35 | CP017183_1_2036 or CP017183_1_3018 or CP017183_1_4115 | -
(3S)-3-Hydroxyacyl-CoA hydro-lyase | (S)-3-Hydroxyacyl-CoA <=> H2O + trans-2-Enoyl-CoA | cytosol | 4.2.1.17 | CP017183_1_2034 or CP017183_1_2035 or CP017183_1_3018 or CP017183_1_4115 | -
(3R)-3-Hydroxyacyl-CoA hydro-lyase | (R)-3-Hydroxyacyl-CoA <=> H2O + cis-2,3-Dehydroacyl-CoA | cytosol | 4.2.1.17 | CP017183_1_2034 or CP017183_1_2035 or CP017183_1_3018 or CP017183_1_4115 | -
(S)-3-Hydroxytetradecanoyl-CoA:NAD+ oxidoreductase | H+ + NADH + 3-Oxotetradecanoyl-CoA => NAD + (S)-3-Hydroxytetradecanoyl-CoA | cytosol | 1.1.1.35 | CP017183_1_2036 or CP017183_1_3018 or CP017183_1_4115 | -
(S)-3-Hydroxytetradecanoyl-CoA hydro-lyase | (S)-3-Hydroxytetradecanoyl-CoA <=> H2O + (2E)-Tetradecenoyl-CoA | cytosol | 4.2.1.17 | CP017183_1_2034 or CP017183_1_2035 or CP017183_1_3018 or CP017183_1_4115 | -
rxn07679 | 3-Hydroxy-OPC8-CoA <=> H2O + trans-2-Enoyl-OPC8-CoA | cytosol | 4.2.1.17 | CP017183_1_2034 or CP017183_1_2035 or CP017183_1_3018 or CP017183_1_4115 | -
rxn07680 | NAD + 3-Hydroxy-OPC8-CoA <=> H+ + NADH + 3-Oxo-OPC8-CoA | cytosol | 1.1.1.35 | CP017183_1_2036 or CP017183_1_3018 or CP017183_1_4115 | -
rxn07683 | 3-Hydroxy-OPC6-CoA <=> H2O + trans-2-Enoyl-OPC6-CoA | cytosol | 4.2.1.17 | CP017183_1_2034 or CP017183_1_2035 or CP017183_1_3018 or CP017183_1_4115 | -
rxn07684 | NAD + 3-Hydroxy-OPC6-CoA <=> H+ + NADH + 3-Oxo-OPC6-CoA | cytosol | 1.1.1.35 | CP017183_1_2036 or CP017183_1_3018 or CP017183_1_4115 | -
rxn07687 | 3-Hydroxy-OPC4-CoA <=> H2O + trans-2-Enoyl-OPC4-CoA | cytosol | 4.2.1.17 | CP017183_1_2034 or CP017183_1_2035 or CP017183_1_3018 or CP017183_1_4115 | -
rxn07688 | NAD + 3-Hydroxy-OPC4-CoA <=> H+ + NADH + 3-Oxo-OPC4-CoA | cytosol | 1.1.1.35 | CP017183_1_2036 or CP017183_1_3018 or CP017183_1_4115 | -
3-hydroxy-5-methylhex-4-enoyl-CoA hydro-lyase | H2O + (2E)-5-Methylhexa-2,4-dienoyl-CoA <=> 3-Hydroxy-5-methylhex-4-enoyl-CoA | cytosol | 4.2.1.17 | CP017183_1_2034 or CP017183_1_2035 or CP017183_1_3018 or CP017183_1_4115 | -
3-hydroxy-5-methylhex-4-enoyl-CoA:NAD+ oxidoreductase | NAD + 3-Hydroxy-5-methylhex-4-enoyl-CoA <=> H+ + NADH + 5-Methyl-3-oxo-4-hexenoyl-CoA | cytosol | 1.1.1.35 | CP017183_1_2036 or CP017183_1_3018 or CP017183_1_4115 | -
3-hydroxyacyl-CoA dehydratase (3-hydroxyoctadecanoyl-CoA) | (S)-3-Hydroxyoctadecanoyl-CoA <=> H2O + (2E)-Octadecenoyl-CoA | cytosol | 4.2.1.17 | CP017183_1_2034 or CP017183_1_2035 or CP017183_1_3018 or CP017183_1_4115 | -
3-hydroxyacyl-CoA dehydrogenase (3-oxooctadecanoyl-CoA) | NAD + (S)-3-Hydroxyoctadecanoyl-CoA => H+ + NADH + 3-Oxostearoyl-CoA | cytosol | 1.1.1.35 | CP017183_1_2036 or CP017183_1_3018 or CP017183_1_4115 | -
Enoyl-CoA hydratase | H2O + H+ + Methacrylyl-CoA <=> 3-Hydroxyisobutyryl-CoA | cytosol | 4.2.1.17 | CP017183_1_2034 or CP017183_1_2035 or CP017183_1_3018 or CP017183_1_4115 | -
3-Hydroxy-2-methylpropanoate:NAD+ oxidoreductase | NAD + (2R)-3-hydroxy-2-methylpropanoate <=> H+ + NADH + (2S)-2-methyl-3-oxopropanoate | cytosol | 1.1.1.35 | CP017183_1_2036 or CP017183_1_3018 or CP017183_1_4115 | -